alpha-Linolenic acid metabolism in Thermoproteus tenax (strain ATCC 35583 / NBRC 100435 / JCM 9277 / Kra 1)
Subsystem of Path2Models BMID000000140664, a genome-scale metabolic model of Thermoproteus tenax (strain ATCC 35583 / NBRC 100435 / JCM 9277 / Kra 1). It holds 7 reactions and 11 genes.
The model assigns no subsystems; reactions are grouped by the KEGG pathway of their KEGG reaction, so a group may be only a fragment of its pathway. Arrows are two-way because the pipeline did not curate directions.

- H2O + OPC4-trans-2-enoyl-CoA <=> OPC4-3-hydroxyacyl-CoA in the intracellular. R07897 (EC 4.2.1.17, 4.2.1.74), encoded by MetaCyc_GJSY_324_MONOMER or MetaCyc_GJSY_1013_MONOMER or MetaCyc_GJSY_1466_MONOMER. KEGG R07897.
- H2O + OPC6-trans-2-enoyl-CoA <=> OPC6-3-hydroxyacyl-CoA in the intracellular. R07893 (EC 4.2.1.17, 4.2.1.74), encoded by MetaCyc_GJSY_324_MONOMER or MetaCyc_GJSY_1013_MONOMER or MetaCyc_GJSY_1466_MONOMER. KEGG R07893.
- H2O + OPC8-trans-2-enoyl-CoA <=> OPC8-3-hydroxyacyl-CoA in the intracellular. R07889 (EC 4.2.1.17, 4.2.1.74), encoded by MetaCyc_GJSY_324_MONOMER or MetaCyc_GJSY_1013_MONOMER or MetaCyc_GJSY_1466_MONOMER. KEGG R07889.
- CoA + OPC6-3-ketoacyl-CoA <=> acetyl-CoA(4-) + OPC4-CoA in the intracellular. R07895 (EC 2.3.1.16), encoded by MetaCyc_GJSY_1014_MONOMER or MetaCyc_GJSY_177_MONOMER or MetaCyc_GJSY_562_MONOMER or MetaCyc_GJSY_563_MONOMER or MetaCyc_GJSY_876_MONOMER or MetaCyc_GJSY_1008_MONOMER or MetaCyc_GJSY_1094_MONOMER. KEGG R07895.
- CoA + OPC8-3-ketoacyl-CoA <=> acetyl-CoA(4-) + OPC6-CoA in the intracellular. R07891 (EC 2.3.1.16), encoded by MetaCyc_GJSY_1014_MONOMER or MetaCyc_GJSY_177_MONOMER or MetaCyc_GJSY_562_MONOMER or MetaCyc_GJSY_563_MONOMER or MetaCyc_GJSY_876_MONOMER or MetaCyc_GJSY_1008_MONOMER or MetaCyc_GJSY_1094_MONOMER. KEGG R07891.
- CoA + OPC4-3-ketoacyl-CoA <=> acetyl-CoA(4-) + jasmonoyl-CoA in the intracellular. R07899 (EC 2.3.1.16), encoded by MetaCyc_GJSY_1014_MONOMER or MetaCyc_GJSY_177_MONOMER or MetaCyc_GJSY_562_MONOMER or MetaCyc_GJSY_563_MONOMER or MetaCyc_GJSY_876_MONOMER or MetaCyc_GJSY_1008_MONOMER or MetaCyc_GJSY_1094_MONOMER. KEGG R07899.
- H2O + jasmonoyl-CoA <=> H(+) + CoA + (+)-7-iso-jasmonate in the intracellular. R07902 (EC 3.1.2.20, 3.2.1.-), encoded by MetaCyc_GJSY_603_MONOMER. KEGG R07902.

Genes: MetaCyc_GJSY_324_MONOMER, MetaCyc_GJSY_1013_MONOMER, MetaCyc_GJSY_1466_MONOMER, MetaCyc_GJSY_1014_MONOMER, MetaCyc_GJSY_177_MONOMER, MetaCyc_GJSY_562_MONOMER, MetaCyc_GJSY_563_MONOMER, MetaCyc_GJSY_876_MONOMER, MetaCyc_GJSY_1008_MONOMER, MetaCyc_GJSY_1094_MONOMER, MetaCyc_GJSY_603_MONOMER